Generic genome-scale metabolic model of Homo sapiens (QuantitativeBiology/ai-hackathon-humangem): Transport reactions (part 14 of 23)
Organism: Homo sapiens
4018 reactions and 538 genes.

2074. transport of gamma-tocotrienol (cytosol to extracellular) (MAR06439)
   gamma-tocotrienol [extracellular] => gamma-tocotrienol [cytosol]

2075. transport of gamma-tocotrienol (cytosol to endoplasmic reticulum) (MAR06440)
   gamma-tocotrienol [cytosol] <=> gamma-tocotrienol [endoplasmic reticulum]

2076. transport of 13-carboxy-gamma-tocotrienol (cytosol to endoplasmic reticulum) (MAR06445)
   13-carboxy-gamma-tocotrienol [endoplasmic reticulum] => 13-carboxy-gamma-tocotrienol [cytosol]

2077. transport of 13-carboxy-gamma-tocotrienol (cytosol to mitochondria) (MAR06446)
   13-carboxy-gamma-tocotrienol [cytosol] => 13-carboxy-gamma-tocotrienol [mitochondria]

2078. transport of gamma-carboxyethyl-hydroxychroman (cytosol to mitochondria) (MAR06454)
   gamma-carboxyethyl-hydroxychroman [mitochondria] => gamma-carboxyethyl-hydroxychroman [cytosol]

2079. transport of 5-carboxy-gamma-chromanol (cytosol to mitochondria) (MAR06455)
   5-carboxy-gamma-chromanol [mitochondria] + H+ [mitochondria] => 5-carboxy-gamma-chromanol [cytosol] + H+ [cytosol]

2080. transport of gamma-tocopherol (cytosol to extracellular) (MAR06462)
   gamma-tocopherol [cytosol] <=> gamma-tocopherol [extracellular]

2081. transport of gamma-tocopherol (cytosol to endoplasmic reticulum) (MAR06463)
   gamma-tocopherol [cytosol] <=> gamma-tocopherol [endoplasmic reticulum]

2082. transport of 13-carboxy-gamma-tocopherol (cytosol to endoplasmic reticulum) (MAR06468)
   13-carboxy-gamma-tocopherol [cytosol] <=> 13-carboxy-gamma-tocopherol [endoplasmic reticulum]

2083. transport of 13-carboxy-gamma-tocopherol (cytosol to mitochondria) (MAR06469)
   13-carboxy-gamma-tocopherol [cytosol] => 13-carboxy-gamma-tocopherol [mitochondria]

2084. transport of alpha-tocopherol (cytosol to extracellular) (MAR06474)
   alpha-tocopherol [cytosol] <=> alpha-tocopherol [extracellular]
   Genes: NPC1L1 or SCARB1

2085. transport of alpha-tocopherol (cytosol to endoplasmic reticulum) (MAR06475)
   alpha-tocopherol [cytosol] <=> alpha-tocopherol [endoplasmic reticulum]

2086. transport of 13-carboxy-alpha-tocopherol (cytosol to endoplasmic reticulum) (MAR06480)
   13-carboxy-alpha-tocopherol [endoplasmic reticulum] => 13-carboxy-alpha-tocopherol [cytosol]

2087. transport of 13-carboxy-alpha-tocopherol (cytosol to mitochondria) (MAR06481)
   13-carboxy-alpha-tocopherol [cytosol] => 13-carboxy-alpha-tocopherol [mitochondria]

2088. transport of FAD (cytosol to extracellular) (MAR06512)
   FAD [cytosol] <=> FAD [extracellular]
   Genes: MTREX or PHPT1 or MTMR2 or PLPP3
   Evidence: PMID 14977409, 17466261

2089. transport of FAD and FADH2 (cytosol to mitochondria) (MAR06513)
   FAD [mitochondria] + FADH2 [cytosol] <=> FAD [cytosol] + FADH2 [mitochondria]

2090. transport of hydrogen-cyanide (cytosol to extracellular) (MAR06516)
   hydrogen-cyanide [cytosol] <=> hydrogen-cyanide [extracellular]

2091. transport of hydrogen-cyanide (cytosol to mitochondria) (MAR06517)
   hydrogen-cyanide [cytosol] <=> hydrogen-cyanide [mitochondria]

2092. transport of PI pool (cytosol to Golgi apparatus) (MAR06577)
   PI pool [cytosol] <=> PI pool [Golgi apparatus]

2093. transport of ATP (cytosol to Golgi apparatus) (MAR06578)
   ATP [cytosol] <=> ATP [Golgi apparatus]
   Genes: ARCN1 or COPE or COPG2 or COPG1

2094. Transport of Nervonylcoa into Peroxisomes (MAR06597)
   (15Z)-tetracosenoyl-CoA [cytosol] + ATP [cytosol] + H2O [cytosol] => (15Z)-tetracosenoyl-CoA [peroxisome] + ADP [cytosol] + H+ [cytosol] + Pi [cytosol]
   Genes: ABCD1 and ABCD2
   Evidence: PMID 18854420

2095. transport of thioredoxin (cytosol to nucleus) (MAR06617)
   thioredoxin [cytosol] <=> thioredoxin [nucleus]

2096. transport of thioredoxin (cytosol to mitochondria) (MAR06618)
   H+ [inner mitochondria] + thioredoxin [cytosol] => H+ [mitochondria] + thioredoxin [mitochondria]

2097. transport of oxidized thioredoxin (cytosol to nucleus) (MAR06619)
   oxidized thioredoxin [cytosol] <=> oxidized thioredoxin [nucleus]

2098. transport of oxidized thioredoxin (cytosol to mitochondria) (MAR06620)
   H+ [inner mitochondria] + oxidized thioredoxin [cytosol] => H+ [mitochondria] + oxidized thioredoxin [mitochondria]

2099. transport of retinol (cytosol to extracellular) (MAR06628)
   retinol [extracellular] => retinol [cytosol]
   Genes: (RBP1 and STRA6 and RBP4) or (RBP2 and STRA6 and RBP4)

2100. transport of retinol (cytosol to endoplasmic reticulum) (MAR06629)
   retinol [cytosol] <=> retinol [endoplasmic reticulum]

2101. Transport of Phytanoylcoa from Cytosol to Peroxisomes (MAR06779)
   ATP [cytosol] + 2 H2O [cytosol] + 3(S)-phytanoyl-CoA [cytosol] => ADP [cytosol] + CoA [cytosol] + 2 H+ [cytosol] + Pi [cytosol] + (3S)-phytanic acid [peroxisome]
   Genes: ABCD3
   Evidence: PMID 24333844, 33500543

2102. Transport of Stearidonylcoa into Peroxisomes (MAR06816)
   (6Z,9Z,12Z,15Z)-octadecatetraenoyl-CoA [cytosol] + ATP [cytosol] + H2O [cytosol] => (6Z,9Z,12Z,15Z)-octadecatetraenoyl-CoA [peroxisome] + ADP [cytosol] + H+ [cytosol] + Pi [cytosol]
   Genes: ABCD1
   Evidence: PMID 17039367

2103. Transport of Alanylalanine by the Apical Pept1 Amino Acid Transporters (MAR06862)
   H+ [extracellular] + D-alanyl-D-alanine [extracellular] => H+ [cytosol] + D-alanyl-D-alanine [cytosol]
   Genes: SLC15A1
   Evidence: PMID 7858848, 14965252, 14977407, 10330047

2104. Transport of L-Carnosine by the Apical Pept1 Amino Acid Transporters (MAR06871)
   carnosine [extracellular] + H+ [extracellular] => carnosine [cytosol] + H+ [cytosol]
   Genes: SLC15A1
   Evidence: PMID 7858848, 14965252, 14977407, 10330047

2105. Transport of Carnosine (MAR09821)
   carnosine [extracellular] <=> carnosine [cytosol]

2106. Transport of L-Carnosine by Hpt3 Or Hpt4 Peptide Transporter (MAR06872)
   carnosine [lysosome] => carnosine [cytosol]
   Genes: SLC15A3 or SLC15A4
   Evidence: PMID 16289537, 12905028, 17681807

2107. transport of 4-hydroxybenzoate (cytosol to mitochondria) (MAR06890)
   4-hydroxybenzoate [cytosol] <=> 4-hydroxybenzoate [mitochondria]

2108. Transport of Glycyl-Glycine by the Apical Pept1 Amino Acid Transporters (MAR06899)
   Glycyl-Glycine [extracellular] => Glycyl-Glycine [cytosol]
   Genes: SLC15A1
   Evidence: PMID 7858848, 14965252, 14977407, 10330047

2109. Transport of Glycylphenylalanine by the Apical Pept1 Amino Acid Transporters (MAR06900)
   H+ [extracellular] + Glycyl-Phenylalanine [extracellular] => H+ [cytosol] + Glycyl-Phenylalanine [cytosol]
   Genes: SLC15A1
   Evidence: PMID 7858848, 14965252, 14977407, 10330047

2110. transport of all-trans-decaprenyl-diphosphate (cytosol to mitochondria) (MAR06902)
   all-trans-decaprenyl-diphosphate [cytosol] <=> all-trans-decaprenyl-diphosphate [mitochondria]

2111. Transport of Glycylsarcosine by the Apical Pept1 Amino Acid Transporters (MAR06917)
   H+ [extracellular] + Glycylsarcosine [extracellular] => H+ [cytosol] + Glycylsarcosine [cytosol]
   Genes: SLC15A1
   Evidence: PMID 7858848, 14965252, 14977407, 10330047

2112. transport of spermidine (cytosol to peroxisome) (MAR06937)
   spermidine [cytosol] <=> spermidine [peroxisome]
   Genes: PXMP2
   Evidence: PMID 19352492
   Note: PXMP2 forms a non-selective pore in the peroxisomal membrane; Pxmp2-/- mice keep part of this permeability (PMID:19352492)

2113. Transport of L-Histidine by Hpt3 Or Hpt4 Peptide Transporters (MAR07101)
   H+ [lysosome] + histidine [lysosome] => H+ [cytosol] + histidine [cytosol]
   Genes: SLC15A3 or SLC15A4
   Evidence: PMID 16289537, 12905028, 17681807

2114. Transport of 5-HPETE into the Enterocytes (MAR07107)
   2 5(S)-HPETE [cytosol] <=> 2 5(S)-HPETE [endoplasmic reticulum]
   Genes: FABP1
   Evidence: PMID 9555061, 18511927, 9054409, 9082452, 19019918
   Note: https://doi.org/doi:10.7282/T3VX0GPX

2115. transport of benzo[a]pyrene (cytosol to extracellular) (MAR07109)
   benzo[a]pyrene [extracellular] => benzo[a]pyrene [cytosol]

2116. transport of naphthalene (cytosol to extracellular) (MAR07111)
   naphthalene [extracellular] => naphthalene [cytosol]

2117. transport of aflatoxin B1 (cytosol to extracellular) (MAR07113)
   aflatoxin B1 [extracellular] => aflatoxin B1 [cytosol]

2118. transport of trichloroethene (cytosol to extracellular) (MAR07115)
   trichloroethene [extracellular] => trichloroethene [cytosol]

2119. transport of bromobenzene (cytosol to extracellular) (MAR07117)
   bromobenzene [extracellular] => bromobenzene [cytosol]

2120. transport of 7,12-dimethylbenz[a]anthracene (cytosol to extracellular) (MAR07119)
   7,12-dimethylbenz[a]anthracene [extracellular] => 7,12-dimethylbenz[a]anthracene [cytosol]

2121. transport of 4-(n-nitrosomethylamino)-1-(3-pyridyl)... (cytosol to extracellular) (MAR07121)
   4-(n-nitrosomethylamino)-1-(3-pyridyl)-1-butanone [extracellular] => 4-(n-nitrosomethylamino)-1-(3-pyridyl)-1-butanone [cytosol]

2122. transport of 1-nitronaphthalene (cytosol to extracellular) (MAR07123)
   1-nitronaphthalene [extracellular] => 1-nitronaphthalene [cytosol]

2123. transport of 1,1-dichloroethylene (cytosol to extracellular) (MAR07125)
   1,1-dichloroethylene [extracellular] => 1,1-dichloroethylene [cytosol]

2124. transport of 1,2-dibromoethane (cytosol to extracellular) (MAR07127)
   1,2-dibromoethane [extracellular] => 1,2-dibromoethane [cytosol]

2125. Transport of Leucylglycine by the Apical Pept1 Amino Acid Transporters (MAR07148)
   H+ [extracellular] + Leucyl-Glycine [extracellular] => H+ [cytosol] + Leucyl-Glycine [cytosol]
   Genes: SLC15A1
   Evidence: PMID 7858848, 14965252, 14977407, 10330047

2126. transport of G00032 (extracellular to Golgi apparatus) (MAR07182)
   G00032 [Golgi apparatus] => G00032 [extracellular]

2127. transport of [protein]-L-serine (cytosol to lysosome) (MAR07199)
   [protein]-L-serine [cytosol] <=> [protein]-L-serine [lysosome]

2128. transport of [protein]-L-serine (lysosome to endoplasmic reticulum) (MAR07198)
   [protein]-L-serine [lysosome] <=> [protein]-L-serine [endoplasmic reticulum]

2129. transport of [protein]-L-serine (Golgi apparatus to lysosome) (MAR07432)
   [protein]-L-serine [Golgi apparatus] <=> [protein]-L-serine [lysosome]

2130. transport of Xyl-L-Ser-[protein] (Golgi apparatus to endoplasmic reticulum) (MAR07201)
   Xyl-L-Ser-[protein] [endoplasmic reticulum] => Xyl-L-Ser-[protein] [Golgi apparatus]

2131. transport of heparan sulfate proteoglycan (extracellular to Golgi apparatus) (MAR07223)
   heparan sulfate proteoglycan [Golgi apparatus] => heparan sulfate proteoglycan [extracellular]

2132. transport of heparan sulfate proteoglycan (extracellular to lysosome) (MAR07224)
   heparan sulfate proteoglycan [extracellular] => heparan sulfate proteoglycan [lysosome]

2133. transport of D-xylose (cytosol to lysosome) (MAR07252)
   D-xylose [lysosome] => D-xylose [cytosol]

2134. transport of D-xylose (cytosol to extracellular) (MAR08867)
   D-xylose [cytosol] <=> D-xylose [extracellular]
   Genes: SLC2A3

2135. transport of xylitol (cytosol to extracellular) (MAR07253)
   xylitol [cytosol] <=> xylitol [extracellular]

2136. transport of dolichyl-phosphate (cytosol to endoplasmic reticulum) (MAR07257)
   dolichyl-phosphate [endoplasmic reticulum] => dolichyl-phosphate [cytosol]

2137. transport of dolichyl-phosphate-D-mannose (cytosol to endoplasmic reticulum) (MAR07272)
   dolichyl-phosphate-D-mannose [cytosol] => dolichyl-phosphate-D-mannose [endoplasmic reticulum]

2138. transport of G00006 (cytosol to endoplasmic reticulum) (MAR07273)
   G00006 [cytosol] => G00006 [endoplasmic reticulum]

2139. transport of [protein]-L-asparagine (cytosol to lysosome) (MAR07283)
   [protein]-L-asparagine [cytosol] <=> [protein]-L-asparagine [lysosome]

2140. transport of [protein]-L-asparagine (lysosome to endoplasmic reticulum) (MAR07284)
   [protein]-L-asparagine [lysosome] <=> [protein]-L-asparagine [endoplasmic reticulum]

2141. transport of glucosyl-(alpha-D-mannosyl)6... (Golgi apparatus to endoplasmic reticulum) (MAR07294)
   glucosyl-(alpha-D-mannosyl)6-beta-D-mannosyl-diacetylchitobiosyl-L-asparagine (protein) [endoplasmic reticulum] => glucosyl-(alpha-D-mannosyl)6-beta-D-mannosyl-diacetylchitobiosyl-L-asparagine (protein) [Golgi apparatus]

2142. transport of (alpha-D-Glucosyl)3-(alpha-D... (Golgi apparatus to endoplasmic reticulum) (MAR07295)
   (alpha-D-Glucosyl)3-(alpha-D-mannosyl)8-beta-D-mannosyl-diacetylchitobiosyl-L-asparagine (protein) [endoplasmic reticulum] => (alpha-D-Glucosyl)3-(alpha-D-mannosyl)8-beta-D-mannosyl-diacetylchitobiosyl-L-asparagine (protein) [Golgi apparatus]

2143. transport of (alpha-D-Glucosyl)2-(alpha-D... (Golgi apparatus to endoplasmic reticulum) (MAR07296)
   (alpha-D-Glucosyl)2-(alpha-D-mannosyl)8-beta-D-mannosyl-diacetylchitobiosyl-L-asparagine (protein) [endoplasmic reticulum] => (alpha-D-Glucosyl)2-(alpha-D-mannosyl)8-beta-D-mannosyl-diacetylchitobiosyl-L-asparagine (protein) [Golgi apparatus]

2144. transport of (alpha-D-Glucosyl)-(alpha-D... (Golgi apparatus to endoplasmic reticulum) (MAR07297)
   (alpha-D-Glucosyl)-(alpha-D-mannosyl)8-beta-D-mannosyl-diacetylchitobiosyl-L-asparagine (protein) [endoplasmic reticulum] => (alpha-D-Glucosyl)-(alpha-D-mannosyl)8-beta-D-mannosyl-diacetylchitobiosyl-L-asparagine (protein) [Golgi apparatus]

2145. transport of glucosyl-(alpha-D-mannosyl)7... (Golgi apparatus to endoplasmic reticulum) (MAR07298)
   glucosyl-(alpha-D-mannosyl)7-beta-D-mannosyl-diacetylchitobiosyl-L-asparagine, isoform B (protein) [endoplasmic reticulum] => glucosyl-(alpha-D-mannosyl)7-beta-D-mannosyl-diacetylchitobiosyl-L-asparagine, isoform B (protein) [Golgi apparatus]

2146. transport of glucosyl-(alpha-D-mannosyl)7... (Golgi apparatus to endoplasmic reticulum) (MAR07299)
   glucosyl-(alpha-D-mannosyl)7-beta-D-mannosyl-diacetylchitobiosyl-L-asparagine, isoform C (protein) [endoplasmic reticulum] => glucosyl-(alpha-D-mannosyl)7-beta-D-mannosyl-diacetylchitobiosyl-L-asparagine, isoform C (protein) [Golgi apparatus]

2147. transport of (alpha-D-mannosyl)7-beta-D... (Golgi apparatus to endoplasmic reticulum) (MAR07300)
   (alpha-D-mannosyl)7-beta-D-mannosyl-diacetylchitobiosyl-L-asparagine, isoform B (protein) [endoplasmic reticulum] => (alpha-D-mannosyl)7-beta-D-mannosyl-diacetylchitobiosyl-L-asparagine, isoform B (protein) [Golgi apparatus]

2148. transport of (alpha-D-mannosyl)8-beta-D... (Golgi apparatus to endoplasmic reticulum) (MAR07307)
   (alpha-D-mannosyl)8-beta-D-mannosyl-diacetylchitobiosyl-L-asparagine (protein) [endoplasmic reticulum] => (alpha-D-mannosyl)8-beta-D-mannosyl-diacetylchitobiosyl-L-asparagine (protein) [Golgi apparatus]

2149. transport of G00022 (extracellular to Golgi apparatus) (MAR07330)
   G00022 [Golgi apparatus] => G00022 [extracellular]

2150. transport of keratan sulfate I (extracellular to Golgi apparatus) (MAR07372)
   keratan sulfate I [Golgi apparatus] => keratan sulfate I [extracellular]

2151. transport of keratan sulfate I (extracellular to lysosome) (MAR07374)
   keratan sulfate I [extracellular] => keratan sulfate I [lysosome]

2152. transport of mannose (cytosol to lysosome) (MAR07430)
   mannose [lysosome] => mannose [cytosol]

2153. transport of mannose (cytosol to extracellular) (MAR04973)
   mannose [cytosol] <=> mannose [extracellular]
   Genes: SLC2A3 or SLC2A1 or SLC2A2
   Evidence: PMID 12750891

2154. transport of mannose (cytosol to extracellular) (MAR04975)
   mannose [extracellular] + Na+ [extracellular] => mannose [cytosol] + Na+ [cytosol]
   Genes: SLC5A9

2155. transport of [protein]-L-serine (cytosol to Golgi apparatus) (MAR07431)
   [protein]-L-serine [cytosol] <=> [protein]-L-serine [Golgi apparatus]

2156. transport of UDP-N-acetylglucosamine (cytosol to Golgi apparatus) (MAR07435)
   UDP-N-acetylglucosamine [cytosol] => UDP-N-acetylglucosamine [Golgi apparatus]

2157. transport of sialyl-Tn antigen (cytosol to Golgi apparatus) (MAR07437)
   sialyl-Tn antigen [Golgi apparatus] => sialyl-Tn antigen [cytosol]

2158. transport of sialyl-Tn antigen (cytosol to extracellular) (MAR07184)
   sialyl-Tn antigen [cytosol] <=> sialyl-Tn antigen [extracellular]

2159. transport of keratan sulfate II (extracellular to Golgi apparatus) (MAR07453)
   keratan sulfate II (core 2-linked) [Golgi apparatus] => keratan sulfate II (core 2-linked) [extracellular]

2160. transport of keratan sulfate II (core 2-linked) (extracellular to lysosome) (MAR07454)
   keratan sulfate II (core 2-linked) [extracellular] => keratan sulfate II (core 2-linked) [lysosome]

2161. transport of UDP-N-acetyl-D-galactosamine (cytosol to lysosome) (MAR07470)
   UDP-N-acetyl-D-galactosamine [cytosol] <=> UDP-N-acetyl-D-galactosamine [lysosome]

2162. transport of keratan sulfate II (extracellular to Golgi apparatus) (MAR07482)
   keratan sulfate II (core 4-linked) [Golgi apparatus] => keratan sulfate II (core 4-linked) [extracellular]

2163. transport of keratan sulfate II (core 4-linked) (extracellular to lysosome) (MAR07483)
   keratan sulfate II (core 4-linked) [extracellular] => keratan sulfate II (core 4-linked) [lysosome]

2164. transport of chondroitin sulfate A... (extracellular to Golgi apparatus) (MAR07499)
   chondroitin sulfate A (GalNAc4S-GlcA) proteoglycan [Golgi apparatus] => chondroitin sulfate A (GalNAc4S-GlcA) proteoglycan [extracellular]

2165. transport of chondroitin sulfate A... (extracellular to lysosome) (MAR07500)
   chondroitin sulfate A (GalNAc4S-GlcA) proteoglycan [extracellular] => chondroitin sulfate A (GalNAc4S-GlcA) proteoglycan [lysosome]

2166. transport of chondroitin sulfate B -... (extracellular to Golgi apparatus) (MAR07511)
   chondroitin sulfate B - dermatan sulfate (IdoA2S-GalNAc4S) proteoglycan [Golgi apparatus] => chondroitin sulfate B - dermatan sulfate (IdoA2S-GalNAc4S) proteoglycan [extracellular]

2167. transport of chondroitin sulfate B -... (extracellular to lysosome) (MAR07512)
   chondroitin sulfate B - dermatan sulfate (IdoA2S-GalNAc4S) proteoglycan [extracellular] => chondroitin sulfate B - dermatan sulfate (IdoA2S-GalNAc4S) proteoglycan [lysosome]

2168. transport of chondroitin sulfate C... (extracellular to Golgi apparatus) (MAR07523)
   chondroitin sulfate C (GalNAc6S-GlcA) proteoglycan [Golgi apparatus] => chondroitin sulfate C (GalNAc6S-GlcA) proteoglycan [extracellular]

2169. transport of chondroitin sulfate C... (extracellular to lysosome) (MAR07524)
   chondroitin sulfate C (GalNAc6S-GlcA) proteoglycan [extracellular] => chondroitin sulfate C (GalNAc6S-GlcA) proteoglycan [lysosome]

2170. transport of chondroitin sulfate D... (extracellular to Golgi apparatus) (MAR07539)
   chondroitin sulfate D (GlcNAc6S-GlcA2S) proteoglycan [Golgi apparatus] => chondroitin sulfate D (GlcNAc6S-GlcA2S) proteoglycan [extracellular]

2171. transport of chondroitin sulfate D... (extracellular to lysosome) (MAR07540)
   chondroitin sulfate D (GlcNAc6S-GlcA2S) proteoglycan [extracellular] => chondroitin sulfate D (GlcNAc6S-GlcA2S) proteoglycan [lysosome]

2172. transport of chondroitin sulfate E... (extracellular to Golgi apparatus) (MAR07555)
   chondroitin sulfate E (GalNAc4,6diS-GlcA) proteoglycan [Golgi apparatus] => chondroitin sulfate E (GalNAc4,6diS-GlcA) proteoglycan [extracellular]

2173. transport of chondroitin sulfate E... (extracellular to lysosome) (MAR07556)
   chondroitin sulfate E (GalNAc4,6diS-GlcA) proteoglycan [extracellular] => chondroitin sulfate E (GalNAc4,6diS-GlcA) proteoglycan [lysosome]

2174. transport of PA6 (extracellular to Golgi apparatus) (MAR07579)
   PA6 [Golgi apparatus] => PA6 [extracellular]

2175. transport of PA6 (extracellular to lysosome) (MAR07581)
   PA6 [extracellular] => PA6 [lysosome]

2176. transport of n2m2nmasn (extracellular to Golgi apparatus) (MAR07583)
   n2m2nmasn [Golgi apparatus] <=> n2m2nmasn [extracellular]

2177. transport of n2m2nmasn (extracellular to lysosome) (MAR07584)
   n2m2nmasn [extracellular] => n2m2nmasn [lysosome]

2178. transport of acylglycerone-phosphate (cytosol to peroxisome) (MAR07590)
   acylglycerone-phosphate [cytosol] <=> acylglycerone-phosphate [peroxisome]

2179. transport of alkyl-glycerone-3-phosphate (cytosol to peroxisome) (MAR07596)
   alkyl-glycerone-3-phosphate [cytosol] <=> alkyl-glycerone-3-phosphate [peroxisome]

2180. transport of 2-acetyl-1-alkyl-sn-glycero-3... (cytosol to extracellular) (MAR07608)
   2-acetyl-1-alkyl-sn-glycero-3-phosphocholine [cytosol] <=> 2-acetyl-1-alkyl-sn-glycero-3-phosphocholine [extracellular]

2181. transport of 1-organyl-2-lyso-sn-glycero-3... (cytosol to extracellular) (MAR07609)
   1-organyl-2-lyso-sn-glycero-3-phosphocholine [cytosol] <=> 1-organyl-2-lyso-sn-glycero-3-phosphocholine [extracellular]

2182. transport of 5-hydroxy-L-tryptophan (cytosol to extracellular) (MAR07634)
   3 5-hydroxy-L-tryptophan [cytosol] + 2 ATP [cytosol] + 2 H2O [cytosol] => 3 5-hydroxy-L-tryptophan [extracellular] + 2 ADP [cytosol] + 2 H+ [cytosol] + 2 Pi [cytosol]

2183. transport of adrenaline (cytosol to extracellular) (MAR07635)
   3 adrenaline [cytosol] + 2 ATP [cytosol] + 2 H2O [cytosol] => 2 ADP [cytosol] + 3 adrenaline [extracellular] + 2 H+ [cytosol] + 2 Pi [cytosol]
   Genes: SLC18A1 or SLC18A2

2184. transport of adrenaline (cytosol to extracellular) (MAR09192)
   adrenaline [cytosol] <=> adrenaline [extracellular]
   Genes: SLC22A2 or SLC29A4 or SLC22A1

2185. transport of H+ (cytosol to mitochondria) (MAR07638)
   H+ [cytosol] => H+ [mitochondria]
   Genes: SLC25A14 or UCP1 or SLC25A27 or UCP3 or UCP2

2186. transport of 5-pp-inspP5 (cytosol to nucleus) (MAR07653)
   5-pp-inspP5 [cytosol] <=> 5-pp-inspP5 [nucleus]

2187. Efflux of Alpha-Tocopherol into the Lyphatics in Chylomicrons (MAR07658)
   alpha-tocopherol [cytosol] + ATP [cytosol] + H2O [cytosol] => ADP [cytosol] + alpha-tocopherol [extracellular] + H+ [cytosol] + Pi [cytosol]
   Genes: ABCA1
   Evidence: PMID 15213020, 17320165

2188. transport of apoC-lys (cytosol to extracellular) (MAR07660)
   apoC-lys [cytosol] <=> apoC-lys [extracellular]

2189. transport of biocytin (cytosol to nucleus) (MAR07664)
   biocytin [cytosol] <=> biocytin [nucleus]

2190. transport of 1-methylnicotinamide (cytosol to extracellular) (MAR07679)
   1-methylnicotinamide [cytosol] + ATP [cytosol] + H2O [cytosol] => 1-methylnicotinamide [extracellular] + ADP [cytosol] + H+ [cytosol] + Pi [cytosol]

2191. transport of 1-methylnicotinamide (cytosol to extracellular) (MAR09618)
   1-methylnicotinamide [cytosol] <=> 1-methylnicotinamide [extracellular]
   Genes: SLC22A2 or SLC22A1

2192. transport of cys-gly (cytosol to extracellular) (MAR07680)
   cys-gly [extracellular] + 2 H+ [extracellular] => cys-gly [cytosol] + 2 H+ [cytosol]
   Genes: SLC15A1 or SLC15A2

2193. transport of PNP (cytosol to extracellular) (MAR07690)
   PNP [cytosol] <=> PNP [extracellular]

2194. transport of cAMP (cytosol to extracellular) (MAR07691)
   ATP [cytosol] + cAMP [cytosol] + H2O [cytosol] => ADP [cytosol] + cAMP [extracellular] + H+ [cytosol] + Pi [cytosol]
   Genes: ABCC5 or ABCC11 or ABCC4

2195. transport of cGMP (cytosol to extracellular) (MAR07692)
   ATP [cytosol] + cGMP [cytosol] + H2O [cytosol] => ADP [cytosol] + cGMP [extracellular] + H+ [cytosol] + Pi [cytosol]
   Genes: ABCC5 or ABCC11 or ABCC4

2196. transport of CMP and CMP-N-acetylneuraminate (cytosol to Golgi apparatus) (MAR07693)
   CMP [Golgi apparatus] + CMP-N-acetylneuraminate [cytosol] <=> CMP [cytosol] + CMP-N-acetylneuraminate [Golgi apparatus]
   Genes: SLC35A1

2197. transport of H+ and K+ (cytosol to Golgi apparatus) (MAR07694)
   H+ [cytosol] + K+ [Golgi apparatus] <=> H+ [Golgi apparatus] + K+ [cytosol]
   Genes: SLC9A7

2198. transport of H+ and Na+ (cytosol to Golgi apparatus) (MAR07695)
   H+ [cytosol] + Na+ [Golgi apparatus] <=> H+ [Golgi apparatus] + Na+ [cytosol]
   Genes: SLC9A7 or SLC9A8

2199. transport of glyoxalate (cytosol to peroxisome) (MAR07707)
   glyoxalate [cytosol] <=> glyoxalate [peroxisome]
   Genes: PXMP2
   Evidence: PMID 19352492
   Note: PXMP2 forms a non-selective pore in the peroxisomal membrane; Pxmp2-/- mice keep part of this permeability (PMID:19352492)

2200. transport of glyoxalate (cytosol to mitochondria) (MAR07708)
   glyoxalate [cytosol] <=> glyoxalate [mitochondria]

2201. transport of adenine (cytosol to lysosome) (MAR07710)
   adenine [cytosol] <=> adenine [lysosome]
   Genes: SLC29A3

2202. transport of AMP (cytosol to lysosome) (MAR07711)
   AMP [cytosol] <=> AMP [lysosome]

2203. transport of AMP (cytosol to nucleus) (MAR07712)
   AMP [cytosol] <=> AMP [nucleus]

2204. transport of CMP (cytosol to lysosome) (MAR07720)
   CMP [cytosol] <=> CMP [lysosome]

2205. transport of dTMP (cytosol to lysosome) (MAR07724)
   dTMP [cytosol] <=> dTMP [lysosome]

2206. transport of CoA (cytosol to lysosome) (MAR07730)
   CoA [cytosol] <=> CoA [lysosome]

2207. transport of dephospho-CoA (cytosol to lysosome) (MAR07732)
   dephospho-CoA [cytosol] <=> dephospho-CoA [lysosome]

2208. transport of heme (cytosol to extracellular) (MAR07735)
   heme [cytosol] <=> heme [extracellular]
   Genes: SLC46A1
   Evidence: PMID 17129779

2209. transport of PAPS (cytosol to Golgi apparatus) (MAR07740)
   PAPS [cytosol] <=> PAPS [Golgi apparatus]
   Genes: SLC35B2

2210. transport of GDP and H+ (cytosol to Golgi apparatus) (MAR07743)
   GDP [cytosol] + H+ [cytosol] <=> GDP [Golgi apparatus] + H+ [Golgi apparatus]
   Genes: KPNA6 or XPO7 or XPO6

2211. Transport of 3Aib_D into Mitochondria (MAR07751)
   D-3-amino-isobutanoate [cytosol] <=> D-3-amino-isobutanoate [mitochondria]
   Note: no transporter could be identified, so diffusion is assumed.

2212. transport of succinyl-CoA (cytosol to mitochondria) (MAR07757)
   H+ [inner mitochondria] + succinyl-CoA [cytosol] => H+ [mitochondria] + succinyl-CoA [mitochondria]
   Genes: DBI

2213. transport of H2O2 (cytosol to lysosome) (MAR07762)
   H2O2 [cytosol] <=> H2O2 [lysosome]
   Evidence: PMID 8386686
   Note: No peroxiporin is known in the lysosomal membrane; H2O2 reaches the lysosomal lumen without a known protein, where it drives iron-dependent (Fenton) damage (PMID:8386686).

2214. transport of H2O2 (cytosol to nucleus) (MAR07763)
   H2O2 [cytosol] <=> H2O2 [nucleus]

2215. transport of Pi (cytosol to nucleus) (MAR07764)
   Pi [cytosol] <=> Pi [nucleus]

2216. transport of SAM (cytosol to nucleus) (MAR07765)
   SAM [cytosol] <=> SAM [nucleus]

2217. transport of SAM (cytosol to endoplasmic reticulum) (MAR07766)
   SAM [cytosol] <=> SAM [endoplasmic reticulum]

2218. transport of SAH (cytosol to nucleus) (MAR07767)
   SAH [cytosol] <=> SAH [nucleus]

2219. transport of SAH (cytosol to endoplasmic reticulum) (MAR07768)
   SAH [cytosol] <=> SAH [endoplasmic reticulum]

2220. transport of SAH and SAM (cytosol to mitochondria) (MAR07769)
   SAH [cytosol] + SAM [mitochondria] <=> SAH [mitochondria] + SAM [cytosol]
   Genes: SLC25A26
   Evidence: PMID 14674884

2221. transport of NAD+ (cytosol to endoplasmic reticulum) (MAR07772)
   NAD+ [endoplasmic reticulum] => NAD+ [cytosol]

2222. transport of NAD+ (cytosol to nucleus) (MAR07773)
   NAD+ [cytosol] <=> NAD+ [nucleus]

2223. transport of NAD+ (cytosol to extracellular) (MAR07774)
   NAD+ [cytosol] => NAD+ [extracellular]

2224. transport of NADH (cytosol to endoplasmic reticulum) (MAR07776)
   NADH [cytosol] => NADH [endoplasmic reticulum]

2225. transport of NADP+ (cytosol to peroxisome) (MAR07777)
   NADP+ [peroxisome] => NADP+ [cytosol]

2226. transport of NADP+ (cytosol to endoplasmic reticulum) (MAR07778)
   NADP+ [endoplasmic reticulum] => NADP+ [cytosol]

2227. transport of NADPH (cytosol to peroxisome) (MAR07779)
   NADPH [cytosol] => NADPH [peroxisome]

2228. transport of NADPH (cytosol to endoplasmic reticulum) (MAR07780)
   NADPH [cytosol] => NADPH [endoplasmic reticulum]

2229. transport of ADP (cytosol to extracellular) (MAR07781)
   ADP [cytosol] => ADP [extracellular]

2230. transport of AMP (cytosol to endoplasmic reticulum) (MAR07784)
   AMP [cytosol] <=> AMP [endoplasmic reticulum]

2231. transport of ATP (cytosol to nucleus) (MAR07786)
   ATP [cytosol] <=> ATP [nucleus]

2232. transport of CTP (cytosol to extracellular) (MAR07787)
   CTP [cytosol] => CTP [extracellular]

2233. transport of FADH2 (cytosol to endoplasmic reticulum) (MAR07789)
   FADH2 [cytosol] => FADH2 [endoplasmic reticulum]

2234. transport of FAD (cytosol to endoplasmic reticulum) (MAR07791)
   FAD [endoplasmic reticulum] => FAD [cytosol]

2235. transport of GTP (cytosol to nucleus) (MAR07792)
   GTP [cytosol] <=> GTP [nucleus]

2236. transport of H+ (cytosol to Golgi apparatus) (MAR07793)
   H+ [cytosol] <=> H+ [Golgi apparatus]

2237. transport of CO (cytosol to extracellular) (MAR07798)
   CO [cytosol] <=> CO [extracellular]

2238. Diffusion of S-Adenosyl-L-Homocysteine (MAR07805)
   SAH [mitochondria] <=> SAH [cytosol]
   Evidence: PMID 8283303

2239. Transport of Q10 (MAR07819)
   ubiquinone [extracellular] <=> ubiquinone [cytosol]

2240. Transport of dATP into Mitochondria (MAR07821)
   dATP [cytosol] => dATP [mitochondria]
   Evidence: PMID 16816105, 17403938

2241. transport of dITP (cytosol to nucleus) (MAR07855)
   dITP [cytosol] <=> dITP [nucleus]

2242. transport of dTDP (cytosol to nucleus) (MAR07856)
   dTDP [cytosol] <=> dTDP [nucleus]

2243. transport of dTTP (cytosol to nucleus) (MAR07857)
   dTTP [cytosol] <=> dTTP [nucleus]

2244. transport of dATP (cytosol to nucleus) (MAR07861)
   dATP [cytosol] <=> dATP [nucleus]

2245. transport of dIDP (cytosol to nucleus) (MAR07877)
   dIDP [cytosol] <=> dIDP [nucleus]

2246. transport of ethanolamine (cytosol to extracellular) (MAR07896)
   ethanolamine [cytosol] <=> ethanolamine [extracellular]

2247. transport of dITP (cytosol to mitochondria) (MAR07899)
   dITP [cytosol] <=> dITP [mitochondria]

2248. transport of dITP (cytosol to extracellular) (MAR07900)
   dITP [cytosol] <=> dITP [extracellular]

2249. transport of hemoglobin (cytosol to extracellular) (MAR07901)
   hemoglobin [cytosol] <=> hemoglobin [extracellular]
   Evidence: PMID 12883891, 12856180, 11023036, 1554704, 18021224, 4553030, 793184, 8725559, 8781017, 12739169

2250. transport of selenate (cytosol to extracellular) (MAR07904)
   Na+ [extracellular] + selenate [extracellular] => Na+ [cytosol] + selenate [cytosol]
   Genes: SLC13A1

2251. transport of ADP-ribose (cytosol to extracellular) (MAR07905)
   ADP-ribose [cytosol] <=> ADP-ribose [extracellular]
   Genes: CD38

2252. transport of dihydroneopterin (cytosol to extracellular) (MAR07906)
   dihydroneopterin [cytosol] <=> dihydroneopterin [extracellular]

2253. transport of de-Fuc form of PA6 (extracellular to lysosome) (MAR07907)
   de-Fuc form of PA6 [extracellular] => de-Fuc form of PA6 [lysosome]

2254. transport of 10-formyl-THF-glu(5) (cytosol to mitochondria) (MAR07914)
   10-formyl-THF-glu(5) [mitochondria] => 10-formyl-THF-glu(5) [cytosol]

2255. transport of 10-formyl-THF-glu(5) (cytosol to lysosome) (MAR07915)
   10-formyl-THF-glu(5) [cytosol] => 10-formyl-THF-glu(5) [lysosome]

2256. transport of 10-formyl-THF-glu(6) (cytosol to mitochondria) (MAR07917)
   10-formyl-THF-glu(6) [mitochondria] => 10-formyl-THF-glu(6) [cytosol]

2257. transport of 10-formyl-THF-glu(6) (cytosol to lysosome) (MAR07918)
   10-formyl-THF-glu(6) [cytosol] => 10-formyl-THF-glu(6) [lysosome]

2258. transport of 10-formyl-THF-glu(7) (cytosol to mitochondria) (MAR07923)
   10-formyl-THF-glu(7) [mitochondria] => 10-formyl-THF-glu(7) [cytosol]

2259. transport of 10-formyl-THF-glu(7) (cytosol to lysosome) (MAR07924)
   10-formyl-THF-glu(7) [cytosol] => 10-formyl-THF-glu(7) [lysosome]

2260. transport of 10-formyl-THF (cytosol to lysosome) (MAR07927)
   10-formyl-THF [cytosol] <=> 10-formyl-THF [lysosome]

2261. transport of 11-deoxycortisol (cytosol to endoplasmic reticulum) (MAR07929)
   11-deoxycortisol [cytosol] <=> 11-deoxycortisol [endoplasmic reticulum]

2262. transport of 11-deoxycorticosterone (cytosol to endoplasmic reticulum) (MAR07933)
   11-deoxycorticosterone [cytosol] <=> 11-deoxycorticosterone [endoplasmic reticulum]

2263. transport of pregnenolone sulfate (cytosol to endoplasmic reticulum) (MAR07947)
   pregnenolone sulfate [cytosol] <=> pregnenolone sulfate [endoplasmic reticulum]

2264. transport of dehydroepiandrosterone (cytosol to endoplasmic reticulum) (MAR07953)
   dehydroepiandrosterone [cytosol] <=> dehydroepiandrosterone [endoplasmic reticulum]

2265. transport of testosterone (cytosol to endoplasmic reticulum) (MAR07956)
   testosterone [cytosol] <=> testosterone [endoplasmic reticulum]

2266. transport of 6beta-hydroxytestosterone (cytosol to endoplasmic reticulum) (MAR07960)
   6beta-hydroxytestosterone [cytosol] <=> 6beta-hydroxytestosterone [endoplasmic reticulum]

2267. transport of 6beta-hydroxytestosterone (cytosol to extracellular) (MAR07961)
   6beta-hydroxytestosterone [cytosol] <=> 6beta-hydroxytestosterone [extracellular]

2268. transport of estrone-glucuronide (cytosol to endoplasmic reticulum) (MAR07963)
   estrone-glucuronide [cytosol] <=> estrone-glucuronide [endoplasmic reticulum]

2269. transport of estrone-glucuronide (cytosol to extracellular) (MAR07964)
   ATP [cytosol] + estrone-glucuronide [cytosol] + H2O [cytosol] => ADP [cytosol] + estrone-glucuronide [extracellular] + H+ [cytosol] + Pi [cytosol]
   Genes: ABCC3

2270. transport of androsterone-glucuronide (cytosol to endoplasmic reticulum) (MAR07966)
   androsterone-glucuronide [cytosol] <=> androsterone-glucuronide [endoplasmic reticulum]

2271. transport of androsterone-glucuronide (cytosol to extracellular) (MAR07967)
   androsterone-glucuronide [cytosol] + ATP [cytosol] + H2O [cytosol] => ADP [cytosol] + androsterone-glucuronide [extracellular] + H+ [cytosol] + Pi [cytosol]
   Genes: ABCC1

2272. transport of estradiol-17beta (cytosol to endoplasmic reticulum) (MAR07969)
   estradiol-17beta [cytosol] <=> estradiol-17beta [endoplasmic reticulum]

2273. transport of 5alpha-dihydrotestosterone-sulfate (cytosol to extracellular) (MAR07975)
   5alpha-dihydrotestosterone-sulfate [cytosol] <=> 5alpha-dihydrotestosterone-sulfate [extracellular]

2274. transport of testosterone sulfate (cytosol to extracellular) (MAR07979)
   testosterone sulfate [cytosol] <=> testosterone sulfate [extracellular]

2275. transport of etiocholan-3alpha-ol-17-one 3-glucuronide (cytosol to endoplasmic reticulum) (MAR07981)
   etiocholan-3alpha-ol-17-one 3-glucuronide [cytosol] <=> etiocholan-3alpha-ol-17-one 3-glucuronide [endoplasmic reticulum]

2276. transport of etiocholan-3alpha-ol-17-one 3-glucuronide (cytosol to extracellular) (MAR07982)
   ATP [cytosol] + etiocholan-3alpha-ol-17-one 3-glucuronide [cytosol] + H2O [cytosol] => ADP [cytosol] + etiocholan-3alpha-ol-17-one 3-glucuronide [extracellular] + H+ [cytosol] + Pi [cytosol]
   Genes: ABCC1

2277. transport of estriol (cytosol to endoplasmic reticulum) (MAR07983)
   estriol [cytosol] <=> estriol [endoplasmic reticulum]

2278. transport of 16-glucuronide-estriol (cytosol to endoplasmic reticulum) (MAR07985)
   16-glucuronide-estriol [cytosol] <=> 16-glucuronide-estriol [endoplasmic reticulum]

2279. transport of 16-glucuronide-estriol (cytosol to extracellular) (MAR07986)
   16-glucuronide-estriol [cytosol] + ATP [cytosol] + H2O [cytosol] => 16-glucuronide-estriol [extracellular] + ADP [cytosol] + H+ [cytosol] + Pi [cytosol]
   Genes: ABCC1

2280. transport of 5-alpha-dihydrotestosterone (cytosol to endoplasmic reticulum) (MAR07988)
   5-alpha-dihydrotestosterone [cytosol] <=> 5-alpha-dihydrotestosterone [endoplasmic reticulum]

2281. transport of 5alpha-dihydrotestosterone-glucuronide (cytosol to endoplasmic reticulum) (MAR07989)
   5alpha-dihydrotestosterone-glucuronide [cytosol] <=> 5alpha-dihydrotestosterone-glucuronide [endoplasmic reticulum]

2282. transport of 5alpha-dihydrotestosterone-glucuronide (cytosol to extracellular) (MAR07990)
   5alpha-dihydrotestosterone-glucuronide [cytosol] + ATP [cytosol] + H2O [cytosol] => 5alpha-dihydrotestosterone-glucuronide [extracellular] + ADP [cytosol] + H+ [cytosol] + Pi [cytosol]
   Genes: ABCC1

2283. transport of vitamin D2 (cytosol to extracellular) (MAR07994)
   vitamin D2 [cytosol] <=> vitamin D2 [extracellular]

2284. transport of vitamin D2 (cytosol to mitochondria) (MAR07995)
   vitamin D2 [cytosol] <=> vitamin D2 [mitochondria]

2285. transport of 25-hydroxyvitamin D2 (cytosol to extracellular) (MAR07997)
   25-hydroxyvitamin D2 [cytosol] <=> 25-hydroxyvitamin D2 [extracellular]

2286. transport of 25-hydroxyvitamin D2 (cytosol to mitochondria) (MAR07998)
   25-hydroxyvitamin D2 [cytosol] <=> 25-hydroxyvitamin D2 [mitochondria]

2287. transport of (24R)-24,25-dihydroxycalciol (cytosol to mitochondria) (MAR08000)
   (24R)-24,25-dihydroxycalciol [mitochondria] => (24R)-24,25-dihydroxycalciol [cytosol]

2288. transport of (24R)-24,25-dihydroxycalciol (cytosol to extracellular) (MAR08007)
   (24R)-24,25-dihydroxycalciol [cytosol] => (24R)-24,25-dihydroxycalciol [extracellular]

2289. transport of 24R,25-dihyoxyvitamin D2 (cytosol to mitochondria) (MAR08001)
   24R,25-dihyoxyvitamin D2 [mitochondria] => 24R,25-dihyoxyvitamin D2 [cytosol]

2290. transport of 24R,25-dihyoxyvitamin D2 (cytosol to extracellular) (MAR08002)
   24R,25-dihyoxyvitamin D2 [cytosol] => 24R,25-dihyoxyvitamin D2 [extracellular]

2291. transport of calcidiol (cytosol to mitochondria) (MAR08009)
   calcidiol [cytosol] <=> calcidiol [mitochondria]

2292. transport of calcidiol (cytosol to extracellular) (MAR08010)
   calcidiol [cytosol] <=> calcidiol [extracellular]